Butirosin and neomycin biosynthesis in Methanoculleus bourgensis (strain ATCC 43281 / DSM 3045 / OCM 15 / MS2)
Subsystem of Path2Models BMID000000142677, a genome-scale metabolic model of Methanoculleus bourgensis (strain ATCC 43281 / DSM 3045 / OCM 15 / MS2). It holds 1 reaction and 1 gene.
The model assigns no subsystems; reactions are grouped by the KEGG pathway of their KEGG reaction, so a group may be only a fragment of its pathway. Arrows are two-way because the pipeline did not curate directions.

- H(+) + beta-D-glucose 6-phosphate(2-) + ADP <-> ATP + D-glucopyranose in the intracellular. ATP:D-glucose 6-phosphotransferase (EC 2.7.1.1, 2.7.1.2), encoded by BN140_RS12915.